Metabolic pathways - Campylobacter fetus subsp. testudinum 03-427 (part 1 of 5)
KEGG pathway camp01100
Organism: Campylobacter fetus subsp. testudinum 03-427 (Prokaryotes > Bacteria > Campylobacterota > Campylobacter)
The steps and any description are KEGG's general ones. This genome's genes are matched to them by orthology.
Class: Pathway map

## Fatty acid biosynthesis, elongation (module M00083, complete in this genome)
1. Acetyl-[acyl-carrier protein] + Malonyl-[acyl-carrier protein] <=> Acetoacetyl-[acp]. Acetyl-[acyl-carrier protein] + Malonyl-[acyl-carrier protein] <=> Acetoacetyl-[acp] + CO2 + Acyl-carrier protein (R04355, EC 2.3.1.179). Catalysed by 3-oxoacyl-[acyl-carrier-protein] synthase II: fabF (CFT03427_1327).
2. Acetoacetyl-[acp] <=> (3R)-3-Hydroxybutanoyl-[acyl-carrier protein]. (3R)-3-Hydroxybutanoyl-[acyl-carrier protein] + NADP+ <=> Acetoacetyl-[acp] + NADPH + H+ (R04533, EC 1.1.1.100). Catalysed by 3-oxoacyl-[acyl-carrier protein] reductase: fabG (CFT03427_1325).
3. (3R)-3-Hydroxybutanoyl-[acyl-carrier protein] <=> But-2-enoyl-[acyl-carrier protein]. (3R)-3-Hydroxybutanoyl-[acyl-carrier protein] <=> But-2-enoyl-[acyl-carrier protein] + H2O (R04428, EC 4.2.1.59). Catalysed by 3-hydroxyacyl-[acyl-carrier-protein] dehydratase: fabZ (CFT03427_0321).
4. But-2-enoyl-[acyl-carrier protein] <=> Butyryl-[acp]. Butyryl-[acp] + NAD+ <=> But-2-enoyl-[acyl-carrier protein] + NADH + H+ (R04429, EC 1.3.1.9). Catalysed by enoyl-[acyl-carrier protein] reductase I: fabI (CFT03427_1390). Alternatively: Butyryl-[acp] + NADP+ <=> But-2-enoyl-[acyl-carrier protein] + NADPH + H+ (R04430, EC 1.3.1.10). Catalysed by enoyl-[acyl-carrier protein] reductase I: fabI.
5. Butyryl-[acp] + Malonyl-[acyl-carrier protein] <=> 3-Oxohexanoyl-[acp]. Butyryl-[acp] + Malonyl-[acyl-carrier protein] <=> 3-Oxohexanoyl-[acp] + CO2 + Acyl-carrier protein (R04952, EC 2.3.1.179). Catalysed by 3-oxoacyl-[acyl-carrier-protein] synthase II: fabF.
6. 3-Oxohexanoyl-[acp] <=> (3R)-3-Hydroxyhexanoyl-[acyl-carrier protein]. (3R)-3-Hydroxyhexanoyl-[acyl-carrier protein] + NADP+ <=> 3-Oxohexanoyl-[acp] + NADPH + H+ (R04953, EC 1.1.1.100). Catalysed by 3-oxoacyl-[acyl-carrier protein] reductase: fabG.
7. (3R)-3-Hydroxyhexanoyl-[acyl-carrier protein] <=> trans-Hex-2-enoyl-[acp]. (3R)-3-Hydroxyhexanoyl-[acyl-carrier protein] <=> trans-Hex-2-enoyl-[acp] + H2O (R04954, EC 4.2.1.59). Catalysed by 3-hydroxyacyl-[acyl-carrier-protein] dehydratase: fabZ.
8. trans-Hex-2-enoyl-[acp] <=> Hexanoyl-[acp]. Hexanoyl-[acp] + NAD+ <=> trans-Hex-2-enoyl-[acp] + NADH + H+ (R04955, EC 1.3.1.9). Catalysed by enoyl-[acyl-carrier protein] reductase I: fabI. Alternatively: Hexanoyl-[acp] + NADP+ <=> trans-Hex-2-enoyl-[acp] + NADPH + H+ (R04956, EC 1.3.1.10). Catalysed by enoyl-[acyl-carrier protein] reductase I: fabI.
9. Hexanoyl-[acp] + Malonyl-[acyl-carrier protein] <=> 3-Oxooctanoyl-[acp]. Hexanoyl-[acp] + Malonyl-[acyl-carrier protein] <=> 3-Oxooctanoyl-[acp] + CO2 + Acyl-carrier protein (R04957, EC 2.3.1.179). Catalysed by 3-oxoacyl-[acyl-carrier-protein] synthase II: fabF.
10. 3-Oxooctanoyl-[acp] <=> (3R)-3-Hydroxyoctanoyl-[acyl-carrier protein]. (3R)-3-Hydroxyoctanoyl-[acyl-carrier protein] + NADP+ <=> 3-Oxooctanoyl-[acp] + NADPH + H+ (R04536, EC 1.1.1.100). Catalysed by 3-oxoacyl-[acyl-carrier protein] reductase: fabG.
11. (3R)-3-Hydroxyoctanoyl-[acyl-carrier protein] <=> trans-Oct-2-enoyl-[acp]. (3R)-3-Hydroxyoctanoyl-[acyl-carrier protein] <=> trans-Oct-2-enoyl-[acp] + H2O (R04537, EC 4.2.1.59). Catalysed by 3-hydroxyacyl-[acyl-carrier-protein] dehydratase: fabZ.
12. trans-Oct-2-enoyl-[acp] <=> Octanoyl-[acp]. Octanoyl-[acp] + NAD+ <=> trans-Oct-2-enoyl-[acp] + NADH + H+ (R04958, EC 1.3.1.9). Catalysed by enoyl-[acyl-carrier protein] reductase I: fabI. Alternatively: Octanoyl-[acp] + NADP+ <=> trans-Oct-2-enoyl-[acp] + NADPH + H+ (R04959, EC 1.3.1.10). Catalysed by enoyl-[acyl-carrier protein] reductase I: fabI.
13. Octanoyl-[acp] + Malonyl-[acyl-carrier protein] <=> 3-Oxodecanoyl-[acp]. Octanoyl-[acp] + Malonyl-[acyl-carrier protein] <=> 3-Oxodecanoyl-[acp] + CO2 + Acyl-carrier protein (R04960, EC 2.3.1.179). Catalysed by 3-oxoacyl-[acyl-carrier-protein] synthase II: fabF.
14. 3-Oxodecanoyl-[acp] <=> (3R)-3-Hydroxydecanoyl-[acyl-carrier protein]. (3R)-3-Hydroxydecanoyl-[acyl-carrier protein] + NADP+ <=> 3-Oxodecanoyl-[acp] + NADPH (R04534, EC 1.1.1.100). Catalysed by 3-oxoacyl-[acyl-carrier protein] reductase: fabG.
15. (3R)-3-Hydroxydecanoyl-[acyl-carrier protein] <=> trans-Dec-2-enoyl-[acp]. (3R)-3-Hydroxydecanoyl-[acyl-carrier protein] <=> trans-Dec-2-enoyl-[acp] + H2O (R04535, EC 4.2.1.59). Catalysed by 3-hydroxyacyl-[acyl-carrier-protein] dehydratase: fabZ.
16. trans-Dec-2-enoyl-[acp] <=> Decanoyl-[acp]. Decanoyl-[acp] + NAD+ <=> trans-Dec-2-enoyl-[acp] + NADH + H+ (R04961, EC 1.3.1.9). Catalysed by enoyl-[acyl-carrier protein] reductase I: fabI. Alternatively: Decanoyl-[acp] + NADP+ <=> trans-Dec-2-enoyl-[acp] + NADPH + H+ (R04962, EC 1.3.1.10). Catalysed by enoyl-[acyl-carrier protein] reductase I: fabI.
17. Decanoyl-[acp] + Malonyl-[acyl-carrier protein] <=> 3-Oxododecanoyl-[acp]. Decanoyl-[acp] + Malonyl-[acyl-carrier protein] <=> 3-Oxododecanoyl-[acp] + CO2 + Acyl-carrier protein (R04963, EC 2.3.1.179). Catalysed by 3-oxoacyl-[acyl-carrier-protein] synthase II: fabF.
18. 3-Oxododecanoyl-[acp] <=> (3R)-3-Hydroxydodecanoyl-[acyl-carrier protein]. (3R)-3-Hydroxydodecanoyl-[acyl-carrier protein] + NADP+ <=> 3-Oxododecanoyl-[acp] + NADPH + H+ (R04964, EC 1.1.1.100). Catalysed by 3-oxoacyl-[acyl-carrier protein] reductase: fabG.
19. (3R)-3-Hydroxydodecanoyl-[acyl-carrier protein] <=> trans-Dodec-2-enoyl-[acp]. (3R)-3-Hydroxydodecanoyl-[acyl-carrier protein] <=> trans-Dodec-2-enoyl-[acp] + H2O (R04965, EC 4.2.1.59). Catalysed by 3-hydroxyacyl-[acyl-carrier-protein] dehydratase: fabZ.
20. trans-Dodec-2-enoyl-[acp] <=> Dodecanoyl-[acyl-carrier protein]. Dodecanoyl-[acyl-carrier protein] + NAD+ <=> trans-Dodec-2-enoyl-[acp] + NADH + H+ (R04724, EC 1.3.1.9). Catalysed by enoyl-[acyl-carrier protein] reductase I: fabI. Alternatively: Dodecanoyl-[acyl-carrier protein] + NADP+ <=> trans-Dodec-2-enoyl-[acp] + NADPH + H+ (R04725, EC 1.3.1.10). Catalysed by enoyl-[acyl-carrier protein] reductase I: fabI.
21. Dodecanoyl-[acyl-carrier protein] + Malonyl-[acyl-carrier protein] <=> 3-Oxotetradecanoyl-[acp]. Dodecanoyl-[acyl-carrier protein] + Malonyl-[acyl-carrier protein] <=> 3-Oxotetradecanoyl-[acp] + CO2 + Acyl-carrier protein (R04726, EC 2.3.1.179). Catalysed by 3-oxoacyl-[acyl-carrier-protein] synthase II: fabF.
22. 3-Oxotetradecanoyl-[acp] <=> (3R)-3-Hydroxytetradecanoyl-[acyl-carrier protein]. (3R)-3-Hydroxytetradecanoyl-[acyl-carrier protein] + NADP+ <=> 3-Oxotetradecanoyl-[acp] + NADPH + H+ (R04566, EC 1.1.1.100). Catalysed by 3-oxoacyl-[acyl-carrier protein] reductase: fabG.
23. (3R)-3-Hydroxytetradecanoyl-[acyl-carrier protein] <=> trans-Tetradec-2-enoyl-[acp]. (3R)-3-Hydroxytetradecanoyl-[acyl-carrier protein] <=> trans-Tetradec-2-enoyl-[acp] + H2O (R04568, EC 4.2.1.59). Catalysed by 3-hydroxyacyl-[acyl-carrier-protein] dehydratase: fabZ.
24. trans-Tetradec-2-enoyl-[acp] <=> Tetradecanoyl-[acp]. Tetradecanoyl-[acp] + NAD+ <=> trans-Tetradec-2-enoyl-[acp] + NADH + H+ (R04966, EC 1.3.1.9). Catalysed by enoyl-[acyl-carrier protein] reductase I: fabI. Alternatively: Tetradecanoyl-[acp] + NADP+ <=> trans-Tetradec-2-enoyl-[acp] + NADPH + H+ (R04967, EC 1.3.1.10). Catalysed by enoyl-[acyl-carrier protein] reductase I: fabI.
25. Tetradecanoyl-[acp] + Malonyl-[acyl-carrier protein] <=> 3-Oxohexadecanoyl-[acp]. Tetradecanoyl-[acp] + Malonyl-[acyl-carrier protein] <=> 3-Oxohexadecanoyl-[acp] + CO2 + Acyl-carrier protein (R04968, EC 2.3.1.179). Catalysed by 3-oxoacyl-[acyl-carrier-protein] synthase II: fabF.
26. 3-Oxohexadecanoyl-[acp] <=> (3R)-3-Hydroxypalmitoyl-[acyl-carrier protein]. (3R)-3-Hydroxypalmitoyl-[acyl-carrier protein] + NADP+ <=> 3-Oxohexadecanoyl-[acp] + NADPH + H+ (R04543, EC 1.1.1.100). Catalysed by 3-oxoacyl-[acyl-carrier protein] reductase: fabG.
27. (3R)-3-Hydroxypalmitoyl-[acyl-carrier protein] <=> trans-Hexadec-2-enoyl-[acp]. (3R)-3-Hydroxypalmitoyl-[acyl-carrier protein] <=> trans-Hexadec-2-enoyl-[acp] + H2O (R04544, EC 4.2.1.59). Catalysed by 3-hydroxyacyl-[acyl-carrier-protein] dehydratase: fabZ.
28. trans-Hexadec-2-enoyl-[acp] <=> Hexadecanoyl-[acp]. Hexadecanoyl-[acp] + NAD+ <=> trans-Hexadec-2-enoyl-[acp] + NADH + H+ (R04969, EC 1.3.1.9). Catalysed by enoyl-[acyl-carrier protein] reductase I: fabI. Alternatively: Hexadecanoyl-[acp] + NADP+ <=> trans-Hexadec-2-enoyl-[acp] + NADPH + H+ (R04970, EC 1.3.1.10). Catalysed by enoyl-[acyl-carrier protein] reductase I: fabI.

## Valine/isoleucine biosynthesis, pyruvate => valine / 2-oxobutanoate => isoleucine (module M00019, complete in this genome)
1. Pyruvate <=> (S)-2-Acetolactate. (S)-2-Acetolactate + CO2 <=> 2 Pyruvate (R00226, EC 2.2.1.6). Catalysed by acetolactate synthase I/II/III large subunit: ilvI (CFT03427_0810); acetolactate synthase I/III small subunit: ilvH (CFT03427_0811).
2. (S)-2-Acetolactate <=> 3-Hydroxy-3-methyl-2-oxobutanoic acid (R05071, EC 1.1.1.86). Catalysed by ketol-acid reductoisomerase: ilvC (CFT03427_1104).
3. 3-Hydroxy-3-methyl-2-oxobutanoic acid => (R)-2,3-Dihydroxy-3-methylbutanoate. (R)-2,3-Dihydroxy-3-methylbutanoate + NADP+ <=> 3-Hydroxy-3-methyl-2-oxobutanoic acid + NADPH + H+ (R04440, EC 1.1.1.86). Catalysed by ketol-acid reductoisomerase: ilvC.
- Alternative to steps 2-3: (S)-2-Acetolactate => (R)-2,3-Dihydroxy-3-methylbutanoate. (R)-2,3-Dihydroxy-3-methylbutanoate + NADP+ <=> (S)-2-Acetolactate + NADPH + H+ (R04439, EC 1.1.1.86). Catalysed by ketol-acid reductoisomerase: ilvC.
4. (R)-2,3-Dihydroxy-3-methylbutanoate <=> 3-Methyl-2-oxobutanoic acid. (R)-2,3-Dihydroxy-3-methylbutanoate <=> 3-Methyl-2-oxobutanoic acid + H2O (R04441, EC 4.2.1.9). Catalysed by dihydroxy-acid dehydratase: ilvD (CFT03427_1696).
5. 3-Methyl-2-oxobutanoic acid <=> L-Valine. L-Valine + 2-Oxoglutarate <=> 3-Methyl-2-oxobutanoic acid + L-Glutamate (R01214, EC 2.6.1.42). Catalysed by branched-chain amino acid aminotransferase: ilvE (CFT03427_0310).
6. New starting compound: 2-Oxobutanoate <=> (S)-2-Aceto-2-hydroxybutanoate. Pyruvate + 2-Oxobutanoate <=> (S)-2-Aceto-2-hydroxybutanoate + CO2 (R08648, EC 2.2.1.6). Catalysed by acetolactate synthase I/II/III large subunit: ilvI; acetolactate synthase I/III small subunit: ilvH.
7. (S)-2-Aceto-2-hydroxybutanoate <=> (R)-3-Hydroxy-3-methyl-2-oxopentanoate (R05069, EC 1.1.1.86). Catalysed by ketol-acid reductoisomerase: ilvC.
8. (R)-3-Hydroxy-3-methyl-2-oxopentanoate => (R)-2,3-Dihydroxy-3-methylpentanoate. (R)-2,3-Dihydroxy-3-methylpentanoate + NADP+ <=> (R)-3-Hydroxy-3-methyl-2-oxopentanoate + NADPH + H+ (R05068, EC 1.1.1.86). Catalysed by ketol-acid reductoisomerase: ilvC.
9. (R)-2,3-Dihydroxy-3-methylpentanoate <=> (S)-3-Methyl-2-oxopentanoic acid. (R)-2,3-Dihydroxy-3-methylpentanoate <=> (S)-3-Methyl-2-oxopentanoic acid + H2O (R05070, EC 4.2.1.9). Catalysed by dihydroxy-acid dehydratase: ilvD.
10. (S)-3-Methyl-2-oxopentanoic acid <=> L-Isoleucine. L-Isoleucine + 2-Oxoglutarate <=> (S)-3-Methyl-2-oxopentanoic acid + L-Glutamate (R02199, EC 2.6.1.42). Catalysed by branched-chain amino acid aminotransferase: ilvE.

## Histidine biosynthesis, PRPP => histidine (module M00026, complete in this genome)
1. 5-Phospho-alpha-D-ribose 1-diphosphate <=> 1-(5-Phospho-D-ribosyl)-ATP. 1-(5-Phospho-D-ribosyl)-ATP + Diphosphate <=> ATP + 5-Phospho-alpha-D-ribose 1-diphosphate (R01071, EC 2.4.2.17). Catalysed by ATP phosphoribosyltransferase: hisG (CFT03427_1129).
2. 1-(5-Phospho-D-ribosyl)-ATP <=> Phosphoribosyl-AMP. 1-(5-Phospho-D-ribosyl)-ATP + H2O <=> Phosphoribosyl-AMP + Diphosphate (R04035, EC 3.6.1.31). Catalysed by phosphoribosyl-AMP cyclohydrolase / phosphoribosyl-ATP pyrophosphohydrolase: hisIE (CFT03427_0308).
3. Phosphoribosyl-AMP <=> 5-(5-Phospho-D-ribosylaminoformimino)-1-(5-phosphoribosyl)-imidazole-4-carboxamide. Phosphoribosyl-AMP + H2O <=> 5-(5-Phospho-D-ribosylaminoformimino)-1-(5-phosphoribosyl)-imidazole-4-carboxamide (R04037, EC 3.5.4.19). Catalysed by phosphoribosyl-AMP cyclohydrolase / phosphoribosyl-ATP pyrophosphohydrolase: hisIE.
4. 5-(5-Phospho-D-ribosylaminoformimino)-1-(5-phosphoribosyl)-imidazole-4-carboxamide <=> N-(5'-Phospho-D-1'-ribulosylformimino)-5-amino-1-(5''-phospho-D-ribosyl)-4-imidazolecarboxamide (R04640, EC 5.3.1.16). Catalysed by phosphoribosylformimino-5-aminoimidazole carboxamide ribotide isomerase: hisA (CFT03427_1315).
5. N-(5'-Phospho-D-1'-ribulosylformimino)-5-amino-1-(5''-phospho-D-ribosyl)-4-imidazolecarboxamide <=> D-erythro-1-(Imidazol-4-yl)glycerol 3-phosphate. N-(5'-Phospho-D-1'-ribulosylformimino)-5-amino-1-(5''-phospho-D-ribosyl)-4-imidazolecarboxamide + L-Glutamine <=> D-erythro-1-(Imidazol-4-yl)glycerol 3-phosphate + 1-(5'-Phosphoribosyl)-5-amino-4-imidazolecarboxamide + L-Glutamate (R04558, EC 4.3.2.10). Catalysed by imidazole glycerol-phosphate synthase subunit HisF: hisF (CFT03427_1753); imidazole glycerol-phosphate synthase subunit HisH: hisH (CFT03427_1316).
6. D-erythro-1-(Imidazol-4-yl)glycerol 3-phosphate <=> 3-(Imidazol-4-yl)-2-oxopropyl phosphate. D-erythro-1-(Imidazol-4-yl)glycerol 3-phosphate <=> 3-(Imidazol-4-yl)-2-oxopropyl phosphate + H2O (R03457, EC 4.2.1.19). Catalysed by imidazoleglycerol-phosphate dehydratase: hisB (CFT03427_1167).
7. 3-(Imidazol-4-yl)-2-oxopropyl phosphate <=> L-Histidinol phosphate. L-Histidinol phosphate + 2-Oxoglutarate <=> 3-(Imidazol-4-yl)-2-oxopropyl phosphate + L-Glutamate (R03243, EC 2.6.1.9). Catalysed by histidinol-phosphate aminotransferase: hisC (CFT03427_0275).
8. L-Histidinol phosphate <=> L-Histidinol. L-Histidinol phosphate + H2O <=> L-Histidinol + Orthophosphate (R03013, EC 3.1.3.15). Catalysed by histidinol-phosphatase (PHP family): hisJ (CFT03427_1032).
9. L-Histidinol <=> L-Histidinal. L-Histidinol + NAD+ <=> L-Histidinal + NADH + H+ (R03012, EC 1.1.1.23). Catalysed by histidinol dehydrogenase: hisD (CFT03427_0523).
10. L-Histidinal <=> L-Histidine. L-Histidinal + H2O + NAD+ <=> L-Histidine + NADH + H+ (R01163, EC 1.1.1.23). Catalysed by histidinol dehydrogenase: hisD.

## Lysine biosynthesis, succinyl-DAP pathway, aspartate => lysine (module M00016, complete in this genome)
1. L-Aspartate <=> 4-Phospho-L-aspartate. ATP + L-Aspartate <=> ADP + 4-Phospho-L-aspartate (R00480, EC 2.7.2.4). Catalysed by aspartate kinase: lysC (CFT03427_1093).
2. 4-Phospho-L-aspartate <=> L-Aspartate 4-semialdehyde. L-Aspartate 4-semialdehyde + Orthophosphate + NADP+ <=> 4-Phospho-L-aspartate + NADPH + H+ (R02291, EC 1.2.1.11). Catalysed by aspartate-semialdehyde dehydrogenase: asd (CFT03427_1422).
3. L-Aspartate 4-semialdehyde <=> (2S,4S)-4-Hydroxy-2,3,4,5-tetrahydrodipicolinate. L-Aspartate 4-semialdehyde + Pyruvate <=> (2S,4S)-4-Hydroxy-2,3,4,5-tetrahydrodipicolinate + H2O (R10147, EC 4.3.3.7). Catalysed by 4-hydroxy-tetrahydrodipicolinate synthase: dapA (CFT03427_0774).
4. (2S,4S)-4-Hydroxy-2,3,4,5-tetrahydrodipicolinate <=> 2,3,4,5-Tetrahydrodipicolinate. 2,3,4,5-Tetrahydrodipicolinate + NAD+ + H2O <=> (2S,4S)-4-Hydroxy-2,3,4,5-tetrahydrodipicolinate + NADH + H+ (R04198, EC 1.17.1.8). Catalysed by 4-hydroxy-tetrahydrodipicolinate reductase: dapB (CFT03427_0304). Alternatively: 2,3,4,5-Tetrahydrodipicolinate + NADP+ + H2O <=> (2S,4S)-4-Hydroxy-2,3,4,5-tetrahydrodipicolinate + NADPH + H+ (R04199, EC 1.17.1.8). Catalysed by 4-hydroxy-tetrahydrodipicolinate reductase: dapB.
5. 2,3,4,5-Tetrahydrodipicolinate <=> N-Succinyl-2-L-amino-6-oxoheptanedioate. Succinyl-CoA + 2,3,4,5-Tetrahydrodipicolinate + H2O <=> CoA + N-Succinyl-2-L-amino-6-oxoheptanedioate (R04365, EC 2.3.1.117). Catalysed by 2,3,4,5-tetrahydropyridine-2,6-dicarboxylate N-succinyltransferase: dapD (CFT03427_0421).
6. N-Succinyl-2-L-amino-6-oxoheptanedioate <=> N-Succinyl-LL-2,6-diaminoheptanedioate. N-Succinyl-LL-2,6-diaminoheptanedioate + 2-Oxoglutarate <=> N-Succinyl-2-L-amino-6-oxoheptanedioate + L-Glutamate (R04475, EC 2.6.1.17). Catalysed by acetylornithine/N-succinyldiaminopimelate aminotransferase: argD (CFT03427_0918).
7. N-Succinyl-LL-2,6-diaminoheptanedioate <=> LL-2,6-Diaminoheptanedioate. N-Succinyl-LL-2,6-diaminoheptanedioate + H2O <=> Succinate + LL-2,6-Diaminoheptanedioate (R02734, EC 3.5.1.18). Catalysed by succinyl-diaminopimelate desuccinylase: dapE (CFT03427_0630).
8. LL-2,6-Diaminoheptanedioate <=> meso-2,6-Diaminoheptanedioate (R02735, EC 5.1.1.7). Catalysed by diaminopimelate epimerase: dapF (CFT03427_1713).
9. meso-2,6-Diaminoheptanedioate <=> L-Lysine. meso-2,6-Diaminoheptanedioate <=> L-Lysine + CO2 (R00451, EC 4.1.1.20). Catalysed by diaminopimelate decarboxylase: lysA (CFT03427_0278).

## Heme biosynthesis, plants and bacteria, glutamate => heme (module M00121, complete in this genome)
1. L-Glutamate <=> L-Glutamyl-tRNA(Glu). tRNA(Glu) + L-Glutamate + ATP <=> L-Glutamyl-tRNA(Glu) + Diphosphate + AMP (R05578, EC 6.1.1.17, 6.1.1.24). Catalysed by glutamyl-tRNA synthetase: gltX2 (CFT03427_1519); nondiscriminating glutamyl-tRNA synthetase: gltX1 (CFT03427_0111).
2. L-Glutamyl-tRNA(Glu) <=> (S)-4-Amino-5-oxopentanoate. L-Glutamyl-tRNA(Glu) + NADPH + H+ <=> (S)-4-Amino-5-oxopentanoate + tRNA(Glu) + NADP+ (R04109, EC 1.2.1.70). Catalysed by glutamyl-tRNA reductase: hemA (CFT03427_0679).
3. (S)-4-Amino-5-oxopentanoate <=> 5-Aminolevulinate. 5-Aminolevulinate <=> (S)-4-Amino-5-oxopentanoate (R02272, EC 5.4.3.8). Catalysed by glutamate-1-semialdehyde 2,1-aminomutase: hemL (CFT03427_1154).
4. 5-Aminolevulinate <=> Porphobilinogen. 2 5-Aminolevulinate <=> Porphobilinogen + 2 H2O (R00036, EC 4.2.1.24). Catalysed by porphobilinogen synthase: hemB (CFT03427_1533).
5. Porphobilinogen <=> Hydroxymethylbilane. 4 Porphobilinogen + H2O <=> Hydroxymethylbilane + 4 Ammonia (R00084, EC 2.5.1.61). Catalysed by hydroxymethylbilane synthase: hemC (CFT03427_0682).
6. Hydroxymethylbilane <=> Uroporphyrinogen III. Hydroxymethylbilane <=> Uroporphyrinogen III + H2O (R03165, EC 4.2.1.75). Catalysed by uroporphyrinogen-III synthase: hemD (CFT03427_1239).
7. Uroporphyrinogen III <=> Coproporphyrinogen III. Uroporphyrinogen III <=> Coproporphyrinogen III + 4 CO2 (R03197, EC 4.1.1.37). Catalysed by uroporphyrinogen decarboxylase: hemE (CFT03427_1420).
8. Coproporphyrinogen III <=> Protoporphyrinogen IX. Coproporphyrinogen III + 2 S-Adenosyl-L-methionine <=> Protoporphyrinogen IX + 2 CO2 + 2 L-Methionine + 2 5'-Deoxyadenosine (R06895, EC 1.3.98.3). Catalysed by oxygen-independent coproporphyrinogen III oxidase: hemN2 (CFT03427_1530).
9. Protoporphyrinogen IX <=> Protoporphyrin. Protoporphyrinogen IX + 3 Acceptor <=> Protoporphyrin + 3 Reduced acceptor (R12605, EC 1.3.99.-). Catalysed by protoporphyrinogen IX oxidase: CFT03427_1660.
10. Protoporphyrin <=> Heme. Protoporphyrin + Fe2+ <=> Heme + 2 H+ (R00310, EC 4.98.1.1). Catalysed by protoporphyrin/coproporphyrin ferrochelatase: hemH (CFT03427_0692).

## Pimeloyl-ACP biosynthesis, BioC-BioH pathway, malonyl-ACP => pimeloyl-ACP (module M00572, complete in this genome)
1. Malonyl-[acyl-carrier protein] <=> Malonyl-[acp] methyl ester. S-Adenosyl-L-methionine + Malonyl-[acyl-carrier protein] <=> S-Adenosyl-L-homocysteine + Malonyl-[acp] methyl ester (R09543, EC 2.1.1.197). Catalysed by malonyl-CoA O-methyltransferase: bioC (CFT03427_0089).
2. Malonyl-[acp] methyl ester <=> 3-Ketoglutaryl-[acp] methyl ester. Malonyl-[acp] methyl ester + Malonyl-[acyl-carrier protein] <=> 3-Ketoglutaryl-[acp] methyl ester + CO2 + Acyl-carrier protein (R10115, EC 2.3.1.179). Catalysed by 3-oxoacyl-[acyl-carrier-protein] synthase II: fabF.
3. 3-Ketoglutaryl-[acp] methyl ester <=> 3-Hydroxyglutaryl-[acp] methyl ester. 3-Ketoglutaryl-[acp] methyl ester + NADPH + H+ <=> 3-Hydroxyglutaryl-[acp] methyl ester + NADP+ (R10116, EC 1.1.1.100). Catalysed by 3-oxoacyl-[acyl-carrier protein] reductase: fabG.
4. 3-Hydroxyglutaryl-[acp] methyl ester <=> Enoylglutaryl-[acp] methyl ester. 3-Hydroxyglutaryl-[acp] methyl ester <=> Enoylglutaryl-[acp] methyl ester + H2O (R10117, EC 4.2.1.59). Catalysed by 3-hydroxyacyl-[acyl-carrier-protein] dehydratase: fabZ.
5. Enoylglutaryl-[acp] methyl ester <=> Glutaryl-[acp] methyl ester. Enoylglutaryl-[acp] methyl ester + NADPH + H+ <=> Glutaryl-[acp] methyl ester + NADP+ (R10118, EC 1.3.1.10). Catalysed by enoyl-[acyl-carrier protein] reductase I: fabI.
6. Glutaryl-[acp] methyl ester <=> 3-Ketopimeloyl-[acp] methyl ester. Glutaryl-[acp] methyl ester + Malonyl-[acyl-carrier protein] <=> 3-Ketopimeloyl-[acp] methyl ester + CO2 + Acyl-carrier protein (R10119, EC 2.3.1.179). Catalysed by 3-oxoacyl-[acyl-carrier-protein] synthase II: fabF.
7. 3-Ketopimeloyl-[acp] methyl ester <=> 3-Hydroxypimeloyl-[acp] methyl ester. 3-Ketopimeloyl-[acp] methyl ester + NADPH + H+ <=> 3-Hydroxypimeloyl-[acp] methyl ester + NADP+ (R10120, EC 1.1.1.100). Catalysed by 3-oxoacyl-[acyl-carrier protein] reductase: fabG.
8. 3-Hydroxypimeloyl-[acp] methyl ester <=> Enoylpimeloyl-[acp] methyl ester. 3-Hydroxypimeloyl-[acp] methyl ester <=> Enoylpimeloyl-[acp] methyl ester + H2O (R10121, EC 4.2.1.59). Catalysed by 3-hydroxyacyl-[acyl-carrier-protein] dehydratase: fabZ.
9. Enoylpimeloyl-[acp] methyl ester <=> Pimeloyl-[acyl-carrier protein] methyl ester. Enoylpimeloyl-[acp] methyl ester + NADPH + H+ <=> Pimeloyl-[acyl-carrier protein] methyl ester + NADP+ (R10122, EC 1.3.1.10). Catalysed by enoyl-[acyl-carrier protein] reductase I: fabI.
10. Pimeloyl-[acyl-carrier protein] methyl ester <=> Pimeloyl-[acyl-carrier protein]. Pimeloyl-[acyl-carrier protein] methyl ester + H2O <=> Pimeloyl-[acyl-carrier protein] + Methanol (R09725, EC 3.1.1.85). Catalysed by pimeloyl-[acyl-carrier protein] methyl ester esterase: CFT03427_0090.

## Deoxyribonucleotide biosynthesis, ADP/GDP/CDP/UDP => dATP/dGTP/dCTP/dUTP (module M00053, complete in this genome)
1. ADP <=> dADP. dADP + Thioredoxin disulfide + H2O <=> Thioredoxin + ADP (R02017, EC 1.17.4.1). Catalysed by ribonucleoside-diphosphate reductase alpha chain: nrdA (CFT03427_1759); ribonucleoside-diphosphate reductase beta chain: nrdB (CFT03427_0027).
2. dADP <=> dATP. ATP + dADP <=> ADP + dATP (R01137, EC 2.7.4.6). Catalysed by nucleoside-diphosphate kinase: ndk (CFT03427_0240).
3. New starting compound: GDP <=> dGDP. dGDP + Thioredoxin disulfide + H2O <=> GDP + Thioredoxin (R02019, EC 1.17.4.1). Catalysed by ribonucleoside-diphosphate reductase alpha chain: nrdA; ribonucleoside-diphosphate reductase beta chain: nrdB.
4. dGDP <=> dGTP. ATP + dGDP <=> ADP + dGTP (R01857, EC 2.7.4.6). Catalysed by nucleoside-diphosphate kinase: ndk.
5. New starting compound: CDP <=> dCDP. dCDP + Thioredoxin disulfide + H2O <=> Thioredoxin + CDP (R02024, EC 1.17.4.1). Catalysed by ribonucleoside-diphosphate reductase alpha chain: nrdA; ribonucleoside-diphosphate reductase beta chain: nrdB.
6. dCDP <=> dCTP. ATP + dCDP <=> ADP + dCTP (R02326, EC 2.7.4.6). Catalysed by nucleoside-diphosphate kinase: ndk.
7. New starting compound: UDP <=> dUDP. dUDP + Thioredoxin disulfide + H2O <=> Thioredoxin + UDP (R02018, EC 1.17.4.1). Catalysed by ribonucleoside-diphosphate reductase alpha chain: nrdA; ribonucleoside-diphosphate reductase beta chain: nrdB.
8. dUDP <=> dUTP. ATP + dUDP <=> ADP + dUTP (R02331, EC 2.7.4.6). Catalysed by nucleoside-diphosphate kinase: ndk.

## Gluconeogenesis, oxaloacetate => fructose-6P (module M00003, complete in this genome)
1. Oxaloacetate <=> Phosphoenolpyruvate. ATP + Oxaloacetate <=> ADP + Phosphoenolpyruvate + CO2 (R00341, EC 4.1.1.49). Catalysed by phosphoenolpyruvate carboxykinase (ATP): pckA (CFT03427_1268).
2. Phosphoenolpyruvate <=> 2-Phospho-D-glycerate. 2-Phospho-D-glycerate <=> Phosphoenolpyruvate + H2O (R00658, EC 4.2.1.11). Catalysed by enolase 1/2/3: eno (CFT03427_0210).
3. 2-Phospho-D-glycerate <=> 3-Phospho-D-glycerate (R01518, EC 5.4.2.12). Catalysed by 2,3-bisphosphoglycerate-independent phosphoglycerate mutase: pgm (CFT03427_1324).
4. 3-Phospho-D-glycerate <=> 3-Phospho-D-glyceroyl phosphate. ATP + 3-Phospho-D-glycerate <=> ADP + 3-Phospho-D-glyceroyl phosphate (R01512, EC 2.7.2.3). Catalysed by phosphoglycerate kinase: pgk (CFT03427_1392).
5. 3-Phospho-D-glyceroyl phosphate <=> D-Glyceraldehyde 3-phosphate. D-Glyceraldehyde 3-phosphate + Orthophosphate + NAD+ <=> 3-Phospho-D-glyceroyl phosphate + NADH + H+ (R01061, EC 1.2.1.12). Catalysed by glyceraldehyde 3-phosphate dehydrogenase (phosphorylating): gapA (CFT03427_1393).
6. D-Glyceraldehyde 3-phosphate <=> Glycerone phosphate (R01015, EC 5.3.1.1). Catalysed by triosephosphate isomerase (TIM): tpiA (CFT03427_1391).
7. Glycerone phosphate + D-Glyceraldehyde 3-phosphate <=> D-Fructose 1,6-bisphosphate. D-Fructose 1,6-bisphosphate <=> Glycerone phosphate + D-Glyceraldehyde 3-phosphate (R01068, EC 4.1.2.13). Catalysed by fructose-bisphosphate aldolase, class II: fbaA (CFT03427_0519).
8. D-Fructose 1,6-bisphosphate <=> D-Fructose 6-phosphate. D-Fructose 1,6-bisphosphate + H2O <=> D-Fructose 6-phosphate + Orthophosphate (R00762, EC 3.1.3.11). Catalysed by fructose-1,6-bisphosphatase I: fbp (CFT03427_0786).

## PreQ1 biosynthesis, GTP => 7-Aminomethyl-7-deazaguanine (module M00988, complete in this genome)
1. GTP <=> Formamidopyrimidine nucleoside triphosphate. GTP + H2O <=> Formamidopyrimidine nucleoside triphosphate (R00428, EC 3.5.4.16). Catalysed by GTP cyclohydrolase IA: folE (CFT03427_1647); GTP cyclohydrolase I: CFT03427_1025.
2. Formamidopyrimidine nucleoside triphosphate <=> 2,5-Diaminopyrimidine nucleoside triphosphate. Formamidopyrimidine nucleoside triphosphate + H2O <=> 2,5-Diaminopyrimidine nucleoside triphosphate + Formate (R05046, EC 3.5.4.16). Catalysed by GTP cyclohydrolase IA: folE; GTP cyclohydrolase I: CFT03427_1025.
3. 2,5-Diaminopyrimidine nucleoside triphosphate <=> 2,5-Diamino-6-(5'-triphosphoryl-3',4'-trihydroxy-2'-oxopentyl)-amino-4-oxopyrimidine (R05048, EC 3.5.4.16). Catalysed by GTP cyclohydrolase IA: folE; GTP cyclohydrolase I: CFT03427_1025.
4. 2,5-Diamino-6-(5'-triphosphoryl-3',4'-trihydroxy-2'-oxopentyl)-amino-4-oxopyrimidine <=> 7,8-Dihydroneopterin 3'-triphosphate. 7,8-Dihydroneopterin 3'-triphosphate + H2O <=> 2,5-Diamino-6-(5'-triphosphoryl-3',4'-trihydroxy-2'-oxopentyl)-amino-4-oxopyrimidine (R04639, EC 3.5.4.16). Catalysed by GTP cyclohydrolase IA: folE; GTP cyclohydrolase I: CFT03427_1025.
5. 7,8-Dihydroneopterin 3'-triphosphate <=> 6-Carboxy-5,6,7,8-tetrahydropterin. 7,8-Dihydroneopterin 3'-triphosphate + H2O <=> 6-Carboxy-5,6,7,8-tetrahydropterin + Acetaldehyde + Triphosphate (R09959, EC 4.1.2.50). Catalysed by 6-pyruvoyltetrahydropterin/6-carboxytetrahydropterin synthase: queD (CFT03427_0231).
6. 6-Carboxy-5,6,7,8-tetrahydropterin <=> 7-Carboxy-7-carbaguanine. 6-Carboxy-5,6,7,8-tetrahydropterin <=> 7-Carboxy-7-carbaguanine + Ammonia (R10002, EC 4.3.99.3). Catalysed by 7-carboxy-7-deazaguanine synthase: queE (CFT03427_0229).
7. 7-Carboxy-7-carbaguanine <=> 7-Cyano-7-carbaguanine. 2 ATP + Ammonia + 7-Carboxy-7-carbaguanine <=> 2 AMP + 2 Diphosphate + 7-Cyano-7-carbaguanine (R09978, EC 6.3.4.20). Catalysed by 7-cyano-7-deazaguanine synthase: queC (CFT03427_0110).
8. 7-Cyano-7-carbaguanine <=> 7-Aminomethyl-7-carbaguanine. 7-Aminomethyl-7-carbaguanine + 2 NADP+ <=> 7-Cyano-7-carbaguanine + 2 NADPH + 2 H+ (R07605, EC 1.7.1.13). Catalysed by 7-cyano-7-deazaguanine reductase: queF (CFT03427_0005).

## Shikimate pathway, phosphoenolpyruvate + erythrose-4P => chorismate (module M00022, complete in this genome)
1. Phosphoenolpyruvate + D-Erythrose 4-phosphate <=> 2-Dehydro-3-deoxy-D-arabino-heptonate 7-phosphate. Phosphoenolpyruvate + D-Erythrose 4-phosphate + H2O <=> 2-Dehydro-3-deoxy-D-arabino-heptonate 7-phosphate + Orthophosphate (R01826, EC 2.5.1.54). Catalysed by 3-deoxy-7-phosphoheptulonate synthase: aroG (CFT03427_0636).
2. 2-Dehydro-3-deoxy-D-arabino-heptonate 7-phosphate <=> 3-Dehydroquinate. 2-Dehydro-3-deoxy-D-arabino-heptonate 7-phosphate <=> 3-Dehydroquinate + Orthophosphate (R03083, EC 4.2.3.4). Catalysed by 3-dehydroquinate synthase: aroB (CFT03427_0851).
3. 3-Dehydroquinate <=> 3-Dehydroshikimate. 3-Dehydroquinate <=> 3-Dehydroshikimate + H2O (R03084, EC 4.2.1.10). Catalysed by 3-dehydroquinate dehydratase II: aroD (CFT03427_1465).
4. 3-Dehydroshikimate <=> Shikimate. Shikimate + NADP+ <=> 3-Dehydroshikimate + NADPH + H+ (R02413, EC 1.1.1.25). Catalysed by shikimate dehydrogenase: aroE (CFT03427_1116).
5. Shikimate <=> Shikimate 3-phosphate. ATP + Shikimate <=> ADP + Shikimate 3-phosphate (R02412, EC 2.7.1.71). Catalysed by shikimate kinase: aroK (CFT03427_1305).
6. Shikimate 3-phosphate <=> 5-O-(1-Carboxyvinyl)-3-phosphoshikimate. Phosphoenolpyruvate + Shikimate 3-phosphate <=> Orthophosphate + 5-O-(1-Carboxyvinyl)-3-phosphoshikimate (R03460, EC 2.5.1.19). Catalysed by 3-phosphoshikimate 1-carboxyvinyltransferase: aroA (CFT03427_1229).
7. 5-O-(1-Carboxyvinyl)-3-phosphoshikimate <=> Chorismate. 5-O-(1-Carboxyvinyl)-3-phosphoshikimate <=> Chorismate + Orthophosphate (R01714, EC 4.2.3.5). Catalysed by chorismate synthase: aroC (CFT03427_1685).

## Citrate cycle, first carbon oxidation, oxaloacetate => 2-oxoglutarate (module M00010, complete in this genome)
1. Oxaloacetate + Acetyl-CoA <=> Citrate. Citrate + CoA <=> Acetyl-CoA + H2O + Oxaloacetate (R00351, EC 2.3.3.1). Catalysed by citrate synthase: gltA (CFT03427_0188).
2. Citrate <=> Isocitrate. Citrate <=> cis-Aconitate + H2O (R01325, EC 4.2.1.3). Catalysed by aconitate hydratase 2 / 2-methylisocitrate dehydratase: acnB (CFT03427_0977). Then: Isocitrate <=> cis-Aconitate + H2O (R01900, EC 4.2.1.3). Catalysed by aconitate hydratase 2 / 2-methylisocitrate dehydratase: acnB. Alternatively: Citrate <=> Isocitrate (R01324, EC 4.2.1.3). Catalysed by aconitate hydratase 2 / 2-methylisocitrate dehydratase: acnB.
3. Isocitrate <=> 2-Oxoglutarate. Isocitrate + NADP+ <=> Oxalosuccinate + NADPH + H+ (R01899, EC 1.1.1.42). Catalysed by isocitrate dehydrogenase: icd (CFT03427_0906). Then: Oxalosuccinate <=> 2-Oxoglutarate + CO2 (R00268, EC 1.1.1.42). Catalysed by isocitrate dehydrogenase: icd. Alternatively: Isocitrate + NADP+ <=> 2-Oxoglutarate + CO2 + NADPH + H+ (R00267, EC 1.1.1.42). Catalysed by isocitrate dehydrogenase: icd.

## UDP-MurNAc biosynthesis, Fru-6P => UDP-MurNAc (module M00995, complete in this genome)
1. D-Fructose 6-phosphate <=> D-Glucosamine 6-phosphate. L-Glutamine + D-Fructose 6-phosphate <=> L-Glutamate + D-Glucosamine 6-phosphate (R00768, EC 2.6.1.16). Catalysed by glutamine---fructose-6-phosphate transaminase (isomerizing): glmS (CFT03427_0590).
2. D-Glucosamine 6-phosphate <=> alpha-D-Glucosamine 1-phosphate. alpha-D-Glucosamine 1-phosphate <=> D-Glucosamine 6-phosphate (R02060, EC 5.4.2.10). Catalysed by phosphoglucosamine mutase: glmM (CFT03427_1663).
